EMBL GEMs Yokenella regensburgei ATCC 49455: Glyoxylate Metabolism
Organism: Yokenella regensburgei ATCC 49455
3 reactions and 3 genes.
The model file names no subsystems; reactions are grouped by the subsystem or pathway that their identifiers have in BiGG, VMH, KEGG or MetaCyc, so a group may be only a fragment of its pathway.

- ATP + (R)-Glycerate => 3-Phospho-D-glycerate + ADP + H+ in the cytosol. Glycerate kinase (EC 2.7.1.31), encoded by WP_006821129.1.
- Glyoxylate + H+ + NADH => Glycolate + NAD+ in the cytosol. Glycolate dehydrogenase (NAD) (EC 1.1.1.79), encoded by WP_006817701.1 or WP_038258320.1.
- Glyoxylate + H+ + NADPH => Glycolate + NADP+ in the cytosol. Glycolate dehydrogenase (NADP) (EC 1.1.1.79), encoded by WP_006817701.1 or WP_038258320.1.